A KEGG organism pathway
Organism: Jeongeupia sp. USM3 (Prokaryotes > Bacteria > Betaproteobacteria > Jeongeupia)
Derived from the reference map by orthology, which does not show that the pathway is active here.
Only part of this genome's gene assignments is listed here.

Reaction sequence 1
1. beta-D-Glucose 6-phosphate => D-Glucono-1,5-lactone 6-phosphate. beta-D-Glucose 6-phosphate + NADP+ <=> D-Glucono-1,5-lactone 6-phosphate + NADPH + H+ (R02736, EC 1.1.1.363, 1.1.1.49). Catalysed by glucose-6-phosphate 1-dehydrogenase: BJP62_16300. Alternatively: beta-D-Glucose 6-phosphate + NAD+ <=> D-Glucono-1,5-lactone 6-phosphate + NADH + H+ (R10907, EC 1.1.1.363). Catalysed by glucose-6-phosphate 1-dehydrogenase: BJP62_16300.
2. D-Glucono-1,5-lactone 6-phosphate => 6-Phospho-D-gluconate. D-Glucono-1,5-lactone 6-phosphate + H2O <=> 6-Phospho-D-gluconate (R02035, EC 3.1.1.31). Catalysed by 6-phosphogluconolactonase: BJP62_16295; 6-phosphogluconolactonase: BJP62_06225.
3. 6-Phospho-D-gluconate => D-Ribulose 5-phosphate. 6-Phospho-D-gluconate + NADP+ <=> D-Ribulose 5-phosphate + CO2 + NADPH + H+ (R01528, EC 1.1.1.44). Catalysed by 6-phosphogluconate dehydrogenase: BJP62_12115. Alternatively: 6-Phospho-D-gluconate + NAD+ <=> D-Ribulose 5-phosphate + CO2 + NADH + H+ (R10221, EC 1.1.1.343). Catalysed by 6-phosphogluconate dehydrogenase: BJP62_12115.
4. D-Ribulose 5-phosphate <=> D-Xylulose 5-phosphate (R01529, EC 5.1.3.1). Catalysed by ribulose-phosphate 3-epimerase: BJP62_02065.
5. From the product of step 3: D-Ribulose 5-phosphate <=> D-Ribose 5-phosphate. D-Ribose 5-phosphate <=> D-Ribulose 5-phosphate (R01056, EC 5.3.1.6). Catalysed by ribose 5-phosphate isomerase A: BJP62_14180.
6. D-Ribose 5-phosphate + D-Xylulose 5-phosphate <=> Sedoheptulose 7-phosphate + D-Glyceraldehyde 3-phosphate. Sedoheptulose 7-phosphate + D-Glyceraldehyde 3-phosphate <=> D-Ribose 5-phosphate + D-Xylulose 5-phosphate (R01641, EC 2.2.1.1). Catalysed by transketolase: BJP62_08780.
7. Sedoheptulose 7-phosphate + D-Glyceraldehyde 3-phosphate <=> D-Erythrose 4-phosphate + D-Fructose 6-phosphate (R08575, EC 2.2.1.2). Catalysed by transaldolase: BJP62_13420.
8. D-Erythrose 4-phosphate + D-Xylulose 5-phosphate <=> D-Fructose 6-phosphate + D-Glyceraldehyde 3-phosphate. D-Fructose 6-phosphate + D-Glyceraldehyde 3-phosphate <=> D-Erythrose 4-phosphate + D-Xylulose 5-phosphate (R01067, EC 2.2.1.1). Catalysed by transketolase: BJP62_08780.
9. D-Fructose 6-phosphate <=> alpha-D-Glucose 6-phosphate. alpha-D-Glucose 6-phosphate <=> D-Fructose 6-phosphate (R13199, EC 5.3.1.9). Catalysed by glucose-6-phosphate isomerase: BJP62_16285.
10. alpha-D-Glucose 6-phosphate <=> beta-D-Glucose 6-phosphate (R02739, EC 5.3.1.9). Catalysed by glucose-6-phosphate isomerase: BJP62_16285.

Reaction sequence 2
1. beta-D-Glucose 6-phosphate => D-Glucono-1,5-lactone 6-phosphate. Reaction R02736 (BJP62_16300), as in step 1 of reaction sequence 1.
2. D-Glucono-1,5-lactone 6-phosphate => 6-Phospho-D-gluconate. Reaction R02035 (BJP62_16295, BJP62_06225), as in step 2 of reaction sequence 1.
3. 6-Phospho-D-gluconate => 2-Dehydro-3-deoxy-6-phospho-D-gluconate. 6-Phospho-D-gluconate <=> 2-Dehydro-3-deoxy-6-phospho-D-gluconate + H2O (R02036, EC 4.2.1.12). Catalysed by phosphogluconate dehydratase: BJP62_16305.
4. 2-Dehydro-3-deoxy-6-phospho-D-gluconate <=> D-Glyceraldehyde 3-phosphate + Pyruvate (R05605, EC 4.1.2.14). Catalysed by 2-dehydro-3-deoxyphosphogluconate aldolase / (4S)-4-hydroxy-2-oxoglutarate aldolase: BJP62_16310; 2-dehydro-3-deoxy-phosphogluconate aldolase: BJP62_05990.

Reaction sequence 3 (genes listed for only part of it)
1. D-Ribulose 5-phosphate + Formaldehyde <=> D-arabino-Hex-3-ulose 6-phosphate. Reaction R05338.
2. D-arabino-Hex-3-ulose 6-phosphate <=> D-Fructose 6-phosphate. Reaction R05339.
3. D-Fructose 6-phosphate => D-Fructose 1,6-bisphosphate. ATP + D-Fructose 6-phosphate <=> ADP + D-Fructose 1,6-bisphosphate (R00756, EC 2.7.1.11). Catalysed by ATP-dependent phosphofructokinase / diphosphate-dependent phosphofructokinase: BJP62_14660, BJP62_16710.
4. D-Fructose 1,6-bisphosphate <=> D-Glyceraldehyde 3-phosphate. D-Fructose 1,6-bisphosphate <=> Glycerone phosphate + D-Glyceraldehyde 3-phosphate (R01068, EC 4.1.2.13). Catalysed by fructose-bisphosphate aldolase, class II: BJP62_13770.

Further reactions
  D-Ribose 5-phosphate <=> 5-Phospho-alpha-D-ribose 1-diphosphate. ATP + D-Ribose 5-phosphate <=> AMP + 5-Phospho-alpha-D-ribose 1-diphosphate (R01049, EC 2.7.6.1). Catalysed by ribose-phosphate pyrophosphokinase: BJP62_12645.
  2-Dehydro-3-deoxy-D-gluconate => 2-Dehydro-3-deoxy-6-phospho-D-gluconate. ATP + 2-Dehydro-3-deoxy-D-gluconate <=> ADP + 2-Dehydro-3-deoxy-6-phospho-D-gluconate (R01541, EC 2.7.1.45). Catalysed by 2-dehydro-3-deoxygluconokinase: BJP62_08300.
  D-Xylulose 5-phosphate => D-Glyceraldehyde 3-phosphate. D-Xylulose 5-phosphate + Orthophosphate <=> Acetyl phosphate + D-Glyceraldehyde 3-phosphate + H2O (R01621, EC 4.1.2.9). Catalysed by xylulose-5-phosphate/fructose-6-phosphate phosphoketolase: BJP62_10610.
  D-Fructose 6-phosphate <=> D-Fructose 1,6-bisphosphate. Diphosphate + D-Fructose 6-phosphate <=> Orthophosphate + D-Fructose 1,6-bisphosphate (R00764, EC 2.7.1.90). Catalysed by ATP-dependent phosphofructokinase / diphosphate-dependent phosphofructokinase: BJP62_14660, BJP62_16710.
  alpha-D-Glucose 6-phosphate <=> beta-D-Fructose 6-phosphate (R02740, EC 5.3.1.9). Catalysed by glucose-6-phosphate isomerase: BJP62_16285.
  D-Gluconic acid => 6-Phospho-D-gluconate. ATP + D-Gluconic acid <=> ADP + 6-Phospho-D-gluconate (R01737, EC 2.7.1.12). Catalysed by gluconokinase: idnK (BJP62_01695).
  D-Ribose <=> D-Ribose 5-phosphate. ATP + D-Ribose <=> ADP + D-Ribose 5-phosphate (R01051, EC 2.7.1.15). Catalysed by ribokinase: BJP62_07015.
  alpha-D-Ribose 1-phosphate <=> D-Ribose 5-phosphate (R01057, EC 5.4.2.2). Catalysed by phosphoglucomutase: BJP62_15010; phosphomannomutase / phosphoglucomutase: BJP62_16485.
  Deoxyribose <=> 2-Deoxy-D-ribose 5-phosphate. 2-Deoxy-D-ribose 5-phosphate + ADP <=> Deoxyribose + ATP (R02750, EC 2.7.1.15). Catalysed by ribokinase: BJP62_07015.
  2-Amino-2-deoxy-D-gluconate => D-Glucosaminate-6-phosphate. 2-Amino-2-deoxy-D-gluconate + Protein N(pi)-phospho-L-histidine <=> D-Glucosaminate-6-phosphate + Protein histidine (R10407, EC 2.7.1.203). Catalysed by D-glucosaminate PTS system EIIA component: BJP62_06015; D-glucosaminate PTS system EIIB component: BJP62_06010; D-glucosaminate PTS system EIIC component: BJP62_06005; D-glucosaminate PTS system EIID component: BJP62_06000.
  D-Glucosaminate-6-phosphate => 2-Dehydro-3-deoxy-6-phospho-D-gluconate. D-Glucosaminate-6-phosphate <=> 2-Dehydro-3-deoxy-6-phospho-D-gluconate + Ammonia (R10408, EC 4.3.1.29). Catalysed by D-glucosaminate-6-phosphate ammonia-lyase: BJP62_05995.

The pathway described above: Pentose phosphate pathway - Jeongeupia sp. USM3
KEGG pathway jeu00030
Class: Metabolism > Carbohydrate metabolism

Modules complete in this genome
  Pentose phosphate pathway (Pentose phosphate cycle) (M00004)
  PRPP biosynthesis, ribose-5P => PRPP (M00005)
  Pentose phosphate pathway, oxidative phase, glucose-6P => ribulose-5P (M00006)
  Pentose phosphate pathway, non-oxidative phase, fructose-6P => ribose-5P (M00007)
  Entner-Doudoroff pathway, glucose-6P => glyceraldehyde-3P + pyruvate (M00008)
